AGORA2 Streptococcus pneumoniae 2070425: Glutamate metabolism
Organism: Streptococcus pneumoniae 2070425
6 reactions and 5 genes.

- D-Glutamate <-> L-glutamate in the cytosol. glutamate racemase (EC 5.1.1.3), encoded by 914133.3.1719.peg.
- 2-Oxoglutarate + L-alanine <-> L-glutamate + Pyruvate in the cytosol. L-Alanine Transaminase (EC 2.6.1.2), encoded by 914133.3.1830.peg.
- ATP + L-glutamate + Ammonium -> ADP + L-glutamine + H+ + phosphate in the cytosol. Glutamine Synthetase (EC 6.3.1.2), encoded by 914133.3.458_18.peg.
- 2 L-glutamate + NADP+ <-> 2-Oxoglutarate + L-glutamine + H+ + NADPH in the cytosol. L-Glutamate:NADP+ oxidoreductase (transaminating) (EC 1.4.1.13), encoded by AMCSP05_RS10260 and unknown gene.
- L-glutamate + H2O + NADP+ <-> 2-Oxoglutarate + H+ + NADPH + Ammonium in the cytosol. glutamate dehydrogenase (NADP) (EC 1.4.1.4), encoded by 914133.3.1217_8.peg.
- 1-Pyrroline-5-carboxylate + 2 H2O + NAD+ -> L-glutamate + H+ + NADH in the cytosol. 1-pyrroline-5-carboxylate dehydrogenase (EC 1.5.1.12), no gene assigned.